Purine metabolism - Streptococcus pneumoniae ATCC 700669 (serotype 23F ST81 lineage)
KEGG pathway sne00230
Organism: Streptococcus pneumoniae ATCC 700669 (serotype 23F ST81 lineage) (Prokaryotes > Bacteria > Bacilli > Streptococcus)
Genes are placed on KEGG's reference pathway by orthology. The organism may not use every step.
Class: Metabolism > Nucleotide metabolism

De novo purine biosynthesis, PRPP + glutamine => IMP (module M00048, complete in this genome)
1) 5-Phospho-alpha-D-ribose 1-diphosphate + L-Glutamine => 5-Phosphoribosylamine. 5-Phosphoribosylamine + Diphosphate + L-Glutamate <=> L-Glutamine + 5-Phospho-alpha-D-ribose 1-diphosphate + H2O (R01072, EC 2.4.2.14). Catalysed by amidophosphoribosyltransferase: purF (SPN23F00630).
2) 5-Phosphoribosylamine => 5'-Phosphoribosylglycinamide. ATP + 5-Phosphoribosylamine + Glycine <=> ADP + Orthophosphate + 5'-Phosphoribosylglycinamide (R04144, EC 6.3.4.13). Catalysed by phosphoribosylamine---glycine ligase: purD (SPN23F00680).
3) 5'-Phosphoribosylglycinamide => 5'-Phosphoribosyl-N-formylglycinamide. 10-Formyltetrahydrofolate + 5'-Phosphoribosylglycinamide <=> Tetrahydrofolate + 5'-Phosphoribosyl-N-formylglycinamide (R04325, EC 2.1.2.2). Catalysed by phosphoribosylglycinamide formyltransferase 1: purN (SPN23F00650).
4) 5'-Phosphoribosyl-N-formylglycinamide => 2-(Formamido)-N1-(5'-phosphoribosyl)acetamidine. ATP + 5'-Phosphoribosyl-N-formylglycinamide + L-Glutamine + H2O <=> ADP + Orthophosphate + 2-(Formamido)-N1-(5'-phosphoribosyl)acetamidine + L-Glutamate (R04463, EC 6.3.5.3). Catalysed by phosphoribosylformylglycinamidine synthase: SPN23F00620.
5) 2-(Formamido)-N1-(5'-phosphoribosyl)acetamidine => Aminoimidazole ribotide. ATP + 2-(Formamido)-N1-(5'-phosphoribosyl)acetamidine <=> ADP + Orthophosphate + Aminoimidazole ribotide (R04208, EC 6.3.3.1). Catalysed by phosphoribosylformylglycinamidine cyclo-ligase: purM (SPN23F00640).
6) Aminoimidazole ribotide => 5-Carboxyamino-1-(5-phospho-D-ribosyl)imidazole. ATP + Aminoimidazole ribotide + HCO3- <=> ADP + Orthophosphate + 5-Carboxyamino-1-(5-phospho-D-ribosyl)imidazole (R07404, EC 6.3.4.18). Catalysed by 5-(carboxyamino)imidazole ribonucleotide synthase: purK (SPN23F00700).
7) 5-Carboxyamino-1-(5-phospho-D-ribosyl)imidazole <=> 1-(5-Phospho-D-ribosyl)-5-amino-4-imidazolecarboxylate (R07405, EC 5.4.99.18). Catalysed by 5-(carboxyamino)imidazole ribonucleotide mutase: purE (SPN23F00690).
8) 1-(5-Phospho-D-ribosyl)-5-amino-4-imidazolecarboxylate <=> 1-(5'-Phosphoribosyl)-5-amino-4-(N-succinocarboxamide)-imidazole. ATP + 1-(5-Phospho-D-ribosyl)-5-amino-4-imidazolecarboxylate + L-Aspartate <=> ADP + Orthophosphate + 1-(5'-Phosphoribosyl)-5-amino-4-(N-succinocarboxamide)-imidazole (R04591, EC 6.3.2.6). Catalysed by phosphoribosylaminoimidazole-succinocarboxamide synthase: purC (SPN23F00610).
9) 1-(5'-Phosphoribosyl)-5-amino-4-(N-succinocarboxamide)-imidazole <=> 1-(5'-Phosphoribosyl)-5-amino-4-imidazolecarboxamide. 1-(5'-Phosphoribosyl)-5-amino-4-(N-succinocarboxamide)-imidazole <=> Fumarate + 1-(5'-Phosphoribosyl)-5-amino-4-imidazolecarboxamide (R04559, EC 4.3.2.2). Catalysed by adenylosuccinate lyase: purB (SPN23F00720).
10) 1-(5'-Phosphoribosyl)-5-amino-4-imidazolecarboxamide => 1-(5'-Phosphoribosyl)-5-formamido-4-imidazolecarboxamide. 10-Formyltetrahydrofolate + 1-(5'-Phosphoribosyl)-5-amino-4-imidazolecarboxamide <=> Tetrahydrofolate + 1-(5'-Phosphoribosyl)-5-formamido-4-imidazolecarboxamide (R04560, EC 2.1.2.3). Catalysed by phosphoribosylaminoimidazolecarboxamide formyltransferase / IMP cyclohydrolase: purH (SPN23F00670).
11) 1-(5'-Phosphoribosyl)-5-formamido-4-imidazolecarboxamide <=> IMP. IMP + H2O <=> 1-(5'-Phosphoribosyl)-5-formamido-4-imidazolecarboxamide (R01127, EC 3.5.4.10). Catalysed by phosphoribosylaminoimidazolecarboxamide formyltransferase / IMP cyclohydrolase: purH.

Guanine ribonucleotide biosynthesis, IMP => GDP,GTP (module M00050, complete in this genome)
1) IMP => Xanthosine 5'-phosphate. IMP + NAD+ + H2O <=> Xanthosine 5'-phosphate + NADH + H+ (R01130, EC 1.1.1.205). Catalysed by IMP dehydrogenase: guaB (SPN23F22610).
2) Xanthosine 5'-phosphate => GMP. ATP + Xanthosine 5'-phosphate + Ammonia <=> AMP + Diphosphate + GMP (R01230, EC 6.3.5.2). Catalysed by GMP synthase (glutamine-hydrolysing): guaA (SPN23F14100). Alternatively: ATP + Xanthosine 5'-phosphate + L-Glutamine + H2O <=> AMP + Diphosphate + GMP + L-Glutamate (R01231, EC 6.3.5.2). Catalysed by GMP synthase (glutamine-hydrolysing): guaA.
3) GMP <=> GDP. ATP + GMP <=> ADP + GDP (R00332, EC 2.7.4.8). Catalysed by guanylate kinase: gmk (SPN23F17410).
4) GDP <=> GTP. ATP + GDP <=> ADP + GTP (R00330, EC 2.7.4.6). Catalysed by nucleoside-diphosphate kinase: ndk (SPN23F19800).

Adenine ribonucleotide biosynthesis, IMP => ADP,ATP (module M00049, complete in this genome)
1) IMP => N6-(1,2-Dicarboxyethyl)-AMP. GTP + IMP + L-Aspartate <=> GDP + Orthophosphate + N6-(1,2-Dicarboxyethyl)-AMP (R01135, EC 6.3.4.4). Catalysed by adenylosuccinate synthase: purA (SPN23F00230).
2) N6-(1,2-Dicarboxyethyl)-AMP => AMP. N6-(1,2-Dicarboxyethyl)-AMP <=> Fumarate + AMP (R01083, EC 4.3.2.2). Catalysed by adenylosuccinate lyase: purB.
3) AMP <=> ADP. ATP + AMP <=> 2 ADP (R00127, EC 2.7.4.3). Catalysed by adenylate kinase: adk (SPN23F02200).
4) ADP <=> ATP. ATP + NDP <=> ADP + Nucleoside triphosphate (R00331, EC 2.7.4.6). Catalysed by nucleoside-diphosphate kinase: ndk.

Deoxyribonucleotide biosynthesis, ADP/GDP/CDP/UDP => dATP/dGTP/dCTP/dUTP (module M00053, complete in this genome)
1) ADP => dADP. dADP + Thioredoxin disulfide + H2O <=> Thioredoxin + ADP (R02017, EC 1.17.4.1). Catalysed by ribonucleoside-diphosphate reductase alpha chain: SPN23F10810; ribonucleoside-diphosphate reductase beta chain: SPN23F10820.
2) dADP <=> dATP. ATP + dADP <=> ADP + dATP (R01137, EC 2.7.4.6). Catalysed by nucleoside-diphosphate kinase: ndk.
3) New starting compound: GDP => dGDP. dGDP + Thioredoxin disulfide + H2O <=> GDP + Thioredoxin (R02019, EC 1.17.4.1). Catalysed by ribonucleoside-diphosphate reductase alpha chain: SPN23F10810; ribonucleoside-diphosphate reductase beta chain: SPN23F10820.
4) dGDP <=> dGTP. ATP + dGDP <=> ADP + dGTP (R01857, EC 2.7.4.6). Catalysed by nucleoside-diphosphate kinase: ndk.
5) New starting compound: CDP => dCDP. dCDP + Thioredoxin disulfide + H2O <=> Thioredoxin + CDP (R02024, EC 1.17.4.1). Catalysed by ribonucleoside-diphosphate reductase alpha chain: SPN23F10810; ribonucleoside-diphosphate reductase beta chain: SPN23F10820.
6) dCDP => dCTP. ATP + dCDP <=> ADP + dCTP (R02326, EC 2.7.4.6). Catalysed by nucleoside-diphosphate kinase: ndk.
7) New starting compound: UDP => dUDP. dUDP + Thioredoxin disulfide + H2O <=> Thioredoxin + UDP (R02018, EC 1.17.4.1). Catalysed by ribonucleoside-diphosphate reductase alpha chain: SPN23F10810; ribonucleoside-diphosphate reductase beta chain: SPN23F10820.
8) dUDP => dUTP. ATP + dUDP <=> ADP + dUTP (R02331, EC 2.7.4.6). Catalysed by nucleoside-diphosphate kinase: ndk.

Further reactions
Inosine <=> Hypoxanthine. Inosine + Orthophosphate <=> Hypoxanthine + alpha-D-Ribose 1-phosphate (R01863, EC 2.4.2.1). Catalysed by purine-nucleoside phosphorylase: punA (SPN23F07520); purine-nucleoside phosphorylase: deoD (SPN23F07570).
Guanosine <=> Guanine. Guanosine + Orthophosphate <=> Guanine + alpha-D-Ribose 1-phosphate (R02147, EC 2.4.2.1). Catalysed by purine-nucleoside phosphorylase: punA; purine-nucleoside phosphorylase: deoD.
D-Ribose 5-phosphate => 5-Phospho-alpha-D-ribose 1-diphosphate. ATP + D-Ribose 5-phosphate <=> AMP + 5-Phospho-alpha-D-ribose 1-diphosphate (R01049, EC 2.7.6.1). Catalysed by ribose-phosphate pyrophosphokinase: prsA1 (SPN23F00450), prsA2 (SPN23F10150).
1-(5'-Phosphoribosyl)-5-amino-4-imidazolecarboxamide <=> 5-Amino-4-imidazolecarboxyamide. 1-(5'-Phosphoribosyl)-5-amino-4-imidazolecarboxamide + Diphosphate <=> 5-Amino-4-imidazolecarboxyamide + 5-Phospho-alpha-D-ribose 1-diphosphate (R04378, EC 2.4.2.7). Catalysed by adenine phosphoribosyltransferase: apt (SPN23F15940).
Hypoxanthine => IMP. IMP + Diphosphate <=> Hypoxanthine + 5-Phospho-alpha-D-ribose 1-diphosphate (R01132, EC 2.4.2.8). Catalysed by hypoxanthine phosphoribosyltransferase: hpt (SPN23F00120).
Adenine <=> Deoxyadenosine. Deoxyadenosine + Orthophosphate <=> Adenine + 2-Deoxy-D-ribose 1-phosphate (R02557, EC 2.4.2.1). Catalysed by purine-nucleoside phosphorylase: punA; purine-nucleoside phosphorylase: deoD.
dAMP <=> dADP. ATP + dAMP <=> ADP + dADP (R01547, EC 2.7.4.3). Catalysed by adenylate kinase: adk.
Deoxyinosine <=> Hypoxanthine. Deoxyinosine + Orthophosphate <=> Hypoxanthine + 2-Deoxy-D-ribose 1-phosphate (R02748, EC 2.4.2.1). Catalysed by purine-nucleoside phosphorylase: punA; purine-nucleoside phosphorylase: deoD.
AMP <=> Adenine. AMP + Diphosphate <=> Adenine + 5-Phospho-alpha-D-ribose 1-diphosphate (R00190, EC 2.4.2.7). Catalysed by adenine phosphoribosyltransferase: apt.
Adenosine <=> Adenine. Adenosine + Orthophosphate <=> Adenine + alpha-D-Ribose 1-phosphate (R01561, EC 2.4.2.1). Catalysed by purine-nucleoside phosphorylase: punA; purine-nucleoside phosphorylase: deoD.
Xanthine => Xanthosine 5'-phosphate. Xanthosine 5'-phosphate + Diphosphate <=> Xanthine + 5-Phospho-alpha-D-ribose 1-diphosphate (R02142, EC 2.4.2.22, 2.4.2.8). Catalysed by hypoxanthine phosphoribosyltransferase: hpt; xanthine phosphoribosyltransferase: xpt (SPN23F18620).
Xanthosine <=> Xanthine. Xanthosine + Orthophosphate <=> Xanthine + alpha-D-Ribose 1-phosphate (R02297, EC 2.4.2.1). Catalysed by purine-nucleoside phosphorylase: punA; purine-nucleoside phosphorylase: deoD.
Carbamoyl phosphate => HCO3- + Ammonia. ATP + Ammonia + HCO3- <=> ADP + Carbamoyl phosphate + H2O (R00150, EC 2.7.2.2). Catalysed by carbamate kinase: arcC (SPN23F21820).
P1,P4-Bis(5'-adenosyl)tetraphosphate => ADP. P1,P4-Bis(5'-adenosyl)tetraphosphate + H2O <=> 2 ADP (R00125, EC 3.6.1.41). Catalysed by bis(5'-nucleosyl)-tetraphosphatase (symmetrical): SPN23F17530.
ATP => dATP. ATP + Formate <=> dATP + CO2 + H2O (R11634, EC 1.1.98.6). Catalysed by ribonucleoside-triphosphate reductase (formate): nrdD (SPN23F01930).
GMP => IMP. IMP + Ammonia + NADP+ <=> GMP + NADPH + H+ (R01134, EC 1.7.1.7). Catalysed by GMP reductase: SPN23F11440.
Guanine => GMP. GMP + Diphosphate <=> Guanine + 5-Phospho-alpha-D-ribose 1-diphosphate (R01229, EC 2.4.2.22, 2.4.2.8). Catalysed by hypoxanthine phosphoribosyltransferase: hpt; xanthine phosphoribosyltransferase: xpt.
dGTP => dGMP. dGTP + H2O <=> dGMP + Diphosphate (R01855, EC 3.6.1.-). Catalysed by XTP/dITP diphosphohydrolase: SPN23F18930.
dGMP <=> dGDP. ATP + dGMP <=> ADP + dGDP (R02090, EC 2.7.4.8). Catalysed by guanylate kinase: gmk.
N6-Succino-2-amino-2'-deoxyadenylate => dZMP. N6-Succino-2-amino-2'-deoxyadenylate <=> dZMP + Fumarate (R12851, EC 4.3.2.2). Catalysed by adenylosuccinate lyase: purB.
dZMP => dZDP. dZMP + ATP <=> dZDP + ADP (R12852, EC 2.7.4.8). Catalysed by guanylate kinase: gmk.
dZDP => dZTP. dZDP + ATP <=> dZTP + ADP (R12853, EC 2.7.4.6). Catalysed by nucleoside-diphosphate kinase: ndk.
Deoxyguanosine <=> Guanine. Deoxyguanosine + Orthophosphate <=> Guanine + 2-Deoxy-D-ribose 1-phosphate (R01969, EC 2.4.2.1). Catalysed by purine-nucleoside phosphorylase: punA; purine-nucleoside phosphorylase: deoD.
GTP => Guanosine 3'-diphosphate 5'-triphosphate. ATP + GTP <=> AMP + Guanosine 3'-diphosphate 5'-triphosphate (R00429, EC 2.7.6.5). Catalysed by GTP diphosphokinase / guanosine-3',5'-bis(diphosphate) 3'-diphosphatase: relA (SPN23F16460); GTP pyrophosphokinase: SPN23F10170.
Guanosine 3',5'-bis(diphosphate) <=> GDP. Guanosine 3',5'-bis(diphosphate) + H2O <=> GDP + Diphosphate (R00336, EC 3.1.7.2). Catalysed by GTP diphosphokinase / guanosine-3',5'-bis(diphosphate) 3'-diphosphatase: relA.
GTP => dGTP. GTP + Formate <=> dGTP + CO2 + H2O (R11633, EC 1.1.98.6). Catalysed by ribonucleoside-triphosphate reductase (formate): nrdD.
IDP <=> ITP. ATP + IDP <=> ADP + ITP (R00722, EC 2.7.4.6). Catalysed by nucleoside-diphosphate kinase: ndk.
ITP => IMP. ITP + H2O <=> IMP + Diphosphate (R00720, EC 3.6.1.66). Catalysed by XTP/dITP diphosphohydrolase: SPN23F18930.
ADP-ribose => D-Ribose 5-phosphate. ADP-ribose + H2O <=> AMP + D-Ribose 5-phosphate (R01054, EC 3.6.1.13, 3.6.1.-). Catalysed by ADP-ribose diphosphatase: SPN23F09140.
alpha-D-Ribose 1-phosphate <=> D-Ribose 5-phosphate (R01057, EC 5.4.2.2, 5.4.2.7). Catalysed by phosphoglucomutase: pgmA (SPN23F14630); phosphopentomutase: deoB (SPN23F07500).
XTP => Xanthosine 5'-phosphate. XTP + H2O <=> Xanthosine 5'-phosphate + Diphosphate (R02720, EC 3.6.1.66). Catalysed by XTP/dITP diphosphohydrolase: SPN23F18930.
dIDP <=> dITP. ATP + dIDP <=> ADP + dITP (R03530, EC 2.7.4.6). Catalysed by nucleoside-diphosphate kinase: ndk.
dITP => 2'-Deoxyinosine 5'-phosphate. dITP + H2O <=> 2'-Deoxyinosine 5'-phosphate + Diphosphate (R03531, EC 3.6.1.66). Catalysed by XTP/dITP diphosphohydrolase: SPN23F18930.

Compounds on the reference map, across all species
ATP; ADP; CO2; Ammonia; AMP; GDP; Glycine; DNA; GTP; RNA; Glyoxylate; 3'-Phosphoadenylyl sulfate; Adenosine 3',5'-bisphosphate; Sulfate; L-Glutamine; ITP; Urea; IDP; D-Ribose 5-phosphate; 5-Phospho-alpha-D-ribose 1-diphosphate; IMP; dATP; GMP; Adenine; Carbamoyl phosphate; dADP; Oxalate; Adenosine; Adenylyl sulfate; Guanine; Hypoxanthine; dGTP; HCO3-; Inosine; ADP-ribose; Deoxyguanosine; dAMP; dGDP; dGMP; Urate; Xanthine; Guanosine; Allantoate; Deoxyadenosine; 3',5'-Cyclic AMP; (S)-Ureidoglycolate; alpha-D-Ribose 1-phosphate; Xanthosine 5'-phosphate; XTP; Oxalureate; 3',5'-Cyclic GMP; Guanosine 3',5'-bis(diphosphate); P1,P4-Bis(5'-adenosyl)tetraphosphate; P1,P4-Bis(5'-guanosyl) tetraphosphate; dIDP; dITP; 3'-AMP; Oxamate; Xanthosine; (S)-Ureidoglycine; (R)(-)-Allantoin; (S)-Allantoin; 2',3'-Cyclic AMP; N-Formiminoglycine; 5-Phosphoribosylamine; Aminoimidazole ribotide; Adenosine tetraphosphate; Inosine 5'-tetraphosphate; N6-(1,2-Dicarboxyethyl)-AMP; 5'-Phosphoribosylglycinamide; 5-Amino-4-imidazolecarboxyamide; 5'-Phosphoribosyl-N-formylglycinamide; P1,P4-Bis(5'-xanthosyl) tetraphosphate; Guanosine 3'-diphosphate 5'-triphosphate; 2-(Formamido)-N1-(5'-phosphoribosyl)acetamidine; 1-(5'-Phosphoribosyl)-5-amino-4-imidazolecarboxamide; 1-(5'-Phosphoribosyl)-5-formamido-4-imidazolecarboxamide; 1-(5-Phospho-D-ribosyl)-5-amino-4-imidazolecarboxylate; 1-(5'-Phosphoribosyl)-5-amino-4-(N-succinocarboxamide)-imidazole; 5-Aminoimidazole; Deoxyinosine; Urate-3-ribonucleoside; 5-Ureido-4-imidazole carboxylate; 5-Amino-4-imidazole carboxylate; Acetyl adenylate; Guanosine 3'-phosphate; 2',3'-Cyclic GMP; Imidazolone; 2'-Deoxyinosine 5'-phosphate; P1,P3-Bis(5'-adenosyl) triphosphate; 5'-Benzoylphosphoadenosine; 5'-Butyrylphosphoinosine; 5-Hydroxyisourate; 5-Hydroxy-2-oxo-4-ureido-2,5-dihydro-1H-imidazole-5-carboxylate; 5-Carboxyamino-1-(5-phospho-D-ribosyl)imidazole; N6-Succino-2-amino-2'-deoxyadenylate; dZMP; dZDP; dZTP; 8-Hydroxyadenine; 2,8-Dihydroxyadenine

Modules complete in this genome
De novo purine biosynthesis, PRPP + glutamine => IMP (M00048)
Adenine ribonucleotide biosynthesis, IMP => ADP,ATP (M00049)
Guanine ribonucleotide biosynthesis, IMP => GDP,GTP (M00050)
Deoxyribonucleotide biosynthesis, ADP/GDP/CDP/UDP => dATP/dGTP/dCTP/dUTP (M00053)
PRPP biosynthesis, ribose-5P => PRPP (M00005)

Related pathways
Pentose phosphate pathway; Arginine biosynthesis; Alanine, aspartate and glutamate metabolism; Glycine, serine and threonine metabolism; Glyoxylate and dicarboxylate metabolism; Thiamine metabolism; Riboflavin metabolism; Folate biosynthesis
